Butanoate metabolism - Bacillus anthracis SVA11
KEGG pathway bans00650
Organism: Bacillus anthracis SVA11 (Prokaryotes > Bacteria > Bacilli > Bacillus)
Genes are placed on KEGG's reference pathway by orthology. The organism may not use every step.
Class: Metabolism > Carbohydrate metabolism

GABA (gamma-Aminobutyrate) shunt (module M00027, partly present)
1) L-Glutamate => 4-Aminobutanoate. Reaction R00261. No gene is listed for this step.
2) 4-Aminobutanoate <=> Succinate semialdehyde. 4-Aminobutanoate + 2-Oxoglutarate <=> Succinate semialdehyde + L-Glutamate (R01648, EC 2.6.1.19). Catalysed by 4-aminobutyrate aminotransferase / (S)-3-amino-2-methylpropionate transaminase / 5-aminovalerate transaminase: BAPAT_0302.
3) Succinate semialdehyde => Succinate. Succinate semialdehyde + NAD+ + H2O <=> Succinate + NADH + H+ (R00713, EC 1.2.1.16). Catalysed by succinate-semialdehyde dehydrogenase / glutarate-semialdehyde dehydrogenase: BAPAT_0304. Alternatively: Succinate semialdehyde + NADP+ + H2O <=> Succinate + NADPH + H+ (R00714, EC 1.2.1.16, 1.2.1.79). Catalysed by succinate-semialdehyde dehydrogenase / glutarate-semialdehyde dehydrogenase: BAPAT_0304.

Ketone body biosynthesis, acetyl-CoA => acetoacetate/3-hydroxybutyrate/acetone (module M00088, partly present)
1) Acetyl-CoA <=> Acetoacetyl-CoA. 2 Acetyl-CoA <=> CoA + Acetoacetyl-CoA (R00238, EC 2.3.1.9). Catalysed by acetyl-CoA C-acetyltransferase: BAPAT_3528, BAPAT_4066, BAPAT_5358.
2) Acetoacetyl-CoA + Acetyl-CoA => (S)-3-Hydroxy-3-methylglutaryl-CoA. Reaction R01978. No gene is listed for this step.
3) (S)-3-Hydroxy-3-methylglutaryl-CoA => Acetoacetate + Acetyl-CoA. (S)-3-Hydroxy-3-methylglutaryl-CoA <=> Acetyl-CoA + Acetoacetate (R01360, EC 4.1.3.4). Catalysed by hydroxymethylglutaryl-CoA lyase: BAPAT_2444.
4) Acetoacetate <=> (R)-3-Hydroxybutanoate. (R)-3-Hydroxybutanoate + NAD+ <=> Acetoacetate + NADH + H+ (R01361, EC 1.1.1.30). Catalysed by 3-hydroxybutyrate dehydrogenase: BAPAT_4074.
5) From the product of step 3: Acetoacetate => Acetone. Reaction R01366. No gene is listed for this step.

Further reactions
Acetoacetyl-CoA <=> Acetoacetate. Acetoacetyl-CoA + Acetate <=> Acetoacetate + Acetyl-CoA (R01359, EC 2.8.3.8). Catalysed by acetate CoA/acetoacetate CoA-transferase alpha subunit: BAPAT_2195; acetate CoA/acetoacetate CoA-transferase beta subunit: BAPAT_2196.
Succinate <=> Fumarate. Quinone + Succinate <=> Hydroquinone + Fumarate (R02164, EC 1.3.5.1). Catalysed by succinate dehydrogenase flavoprotein subunit: BAPAT_4562; succinate dehydrogenase iron-sulfur subunit: BAPAT_4561; succinate dehydrogenase cytochrome b subunit: BAPAT_4563.
Pyruvate => Acetyl-CoA. Acetyl-CoA + Formate <=> CoA + Pyruvate (R00212, EC 2.3.1.54). Catalysed by formate C-acetyltransferase: BAPAT_0485.
Pyruvate => (S)-2-Acetolactate. (S)-2-Acetolactate + CO2 <=> 2 Pyruvate (R00226, EC 2.2.1.6). Catalysed by acetolactate synthase I/II/III large subunit: BAPAT_0833, BAPAT_1334, BAPAT_1763; acetolactate synthase I/III small subunit: BAPAT_1335, BAPAT_1764.
(S)-2-Acetolactate => (R)-Acetoin. (S)-2-Acetolactate <=> (R)-Acetoin + CO2 (R02948, EC 4.1.1.5). Catalysed by acetolactate decarboxylase: BAPAT_0834.
(R)-Acetoin <=> (R,R)-Butane-2,3-diol. (R,R)-Butane-2,3-diol + NAD+ <=> (R)-Acetoin + NADH + H+ (R02946, EC 1.1.1.4). Catalysed by (R,R)-butanediol dehydrogenase / meso-butanediol dehydrogenase / diacetyl reductase: BAPAT_0652.
Diacetyl => (R)-Acetoin. (R)-Acetoin + NAD+ <=> Diacetyl + NADH + H+ (R02855, EC 1.1.1.303). Catalysed by (R,R)-butanediol dehydrogenase / meso-butanediol dehydrogenase / diacetyl reductase: BAPAT_0652.
Pyruvate => Acetyl-CoA. 2 Reduced ferredoxin + Acetyl-CoA + CO2 + 2 H+ <=> 2 Oxidized ferredoxin + Pyruvate + CoA (R01196, EC 1.2.7.11). Catalysed by 2-oxoglutarate/2-oxoacid ferredoxin oxidoreductase subunit alpha: BAPAT_3746; 2-oxoglutarate/2-oxoacid ferredoxin oxidoreductase subunit beta: BAPAT_3745.
Butanal => Butanoyl-CoA. Butanal + CoA + NAD+ <=> Butanoyl-CoA + NADH + H+ (R01172, EC 1.2.1.10). Catalysed by acetaldehyde dehydrogenase / alcohol dehydrogenase: BAPAT_4414.
Butanoyl-CoA <=> Butanoylphosphate. Butanoyl-CoA + Orthophosphate <=> CoA + Butanoylphosphate (R01174, EC 2.3.1.19). Catalysed by phosphate butyryltransferase: BAPAT_4209.
Butanoyl-CoA => Crotonoyl-CoA. Butanoyl-CoA + FAD <=> FADH2 + Crotonoyl-CoA (R01175, EC 1.3.8.1). Catalysed by butyryl-CoA dehydrogenase: BAPAT_5355.
Butanoyl-CoA <=> Butanoic acid. Butanoyl-CoA + Acetate <=> Butanoic acid + Acetyl-CoA (R01179, EC 2.8.3.8). Catalysed by acetate CoA/acetoacetate CoA-transferase alpha subunit: BAPAT_2195; acetate CoA/acetoacetate CoA-transferase beta subunit: BAPAT_2196.
Butanoic acid <=> Butanoylphosphate. ATP + Butanoic acid <=> ADP + Butanoylphosphate (R01688, EC 2.7.2.7). Catalysed by butyrate kinase: BAPAT_4207.
Crotonoyl-CoA <=> (S)-3-Hydroxybutanoyl-CoA. (S)-3-Hydroxybutanoyl-CoA <=> Crotonoyl-CoA + H2O (R03026, EC 4.2.1.150). Catalysed by short-chain-enoyl-CoA hydratase: BAPAT_2445, BAPAT_3430.
(S)-3-Hydroxybutanoyl-CoA <=> Acetoacetyl-CoA. (S)-3-Hydroxybutanoyl-CoA + NAD+ <=> Acetoacetyl-CoA + NADH + H+ (R01975, EC 1.1.1.35). Catalysed by 3-hydroxyacyl-CoA dehydrogenase: BAPAT_5033.
(S)-3-Hydroxybutanoyl-CoA <=> Acetoacetyl-CoA. (S)-3-Hydroxybutanoyl-CoA + NADP+ <=> Acetoacetyl-CoA + NADPH + H+ (R01976, EC 1.1.1.157). Catalysed by 3-hydroxybutyryl-CoA dehydrogenase: BAPAT_5357.
(R)-3-Hydroxybutanoyl-CoA <=> Acetoacetyl-CoA. (R)-3-Hydroxybutanoyl-CoA + NADP+ <=> Acetoacetyl-CoA + NADPH + H+ (R01977, EC 1.1.1.36). Catalysed by acetoacetyl-CoA reductase: BAPAT_1248.
(R)-3-Hydroxybutanoyl-CoA <=> Crotonoyl-CoA. (R)-3-Hydroxybutanoyl-CoA <=> Crotonoyl-CoA + H2O (R03027, EC 4.2.1.55). Catalysed by 3-hydroxybutyryl-CoA dehydratase: BAPAT_1244, BAPAT_1843.
(R)-3-Hydroxybutanoyl-CoA <=> Poly-beta-hydroxybutyrate. n (R)-3-Hydroxybutanoyl-CoA <=> Poly-beta-hydroxybutyrate + n CoA (R04254, EC 2.3.1.304). Catalysed by poly[(R)-3-hydroxyalkanoate] polymerase subunit PhaC: BAPAT_1249.
Succinyl-CoA <=> Succinate. Succinyl-CoA + Acetate <=> Acetyl-CoA + Succinate (R10343, EC 2.8.3.18). Catalysed by succinyl-CoA:acetate CoA-transferase: BAPAT_1777.
meso-2,3-Butanediol <=> (S)-Acetoin. meso-2,3-Butanediol + NAD+ <=> (S)-Acetoin + NADH + H+ (R10504, EC 1.1.1.-). Catalysed by (R,R)-butanediol dehydrogenase / meso-butanediol dehydrogenase / diacetyl reductase: BAPAT_0652.
